One subsystem of Lactobacillus plantarum strain RI-509 (Tjmoutinho/Lactobacillus), a genome-scale metabolic model of Lactiplantibacillus plantarum: 3 reactions and 3 genes.
The model file names no subsystems; reactions are grouped by the subsystem or pathway that their identifiers have in BiGG, VMH, KEGG or MetaCyc, so a group may be only a fragment of its pathway.

reaction | equation | compartment | EC | gene rule | PMID
glutamate racemase | L-Glutamate ⇌ D-Glutamate | cytosol | 5.1.1.3 | 1590_._380_._peg_._1873 or 1590_._380_._peg_._994 | -
UDP-N-acetylmuramoyl-L-alanine:D-glutamate ligase(ADP-forming) | ATP + D-Glutamate + UDP-N-acetylmuramoyl-L-alanine → ADP + Phosphate + H+ + UDP-N-acetylmuramoyl-L-alanyl-D-glutamate | cytosol | 6.3.2.9 | 1590_._380_._peg_._1009 | -
UDP-N-acetylmuramate:L-alanine ligase (ADP-forming) | ATP + L-Alanine + UDP-MurNAc → ADP + Phosphate + H+ + UDP-N-acetylmuramoyl-L-alanine | cytosol | 6.3.2.8 | - | -

Subsystem: D-Glutamine and D-glutamate metabolism